Purine and Pyrimidine Biosynthesis in an organism or community that the file does not name
Subsystem of R. opacus model A (LBLQMM/RhodococcusGSM), a genome-scale metabolic model of an organism or community that the file does not name. It holds 24 reactions and 31 genes.
The model file names no subsystems; reactions are grouped by the subsystem or pathway that their identifiers have in BiGG, VMH, KEGG or MetaCyc, so a group may be only a fragment of its pathway.

1. Adenylosuccinate synthase (ADSS), EC 6.3.4.4
   L-Aspartate + GTP + IMP → N6-(1,2-Dicarboxyethyl)-AMP + GDP + 2 H+ + Phosphate  (cytosol)
   Genes: WP_005238467.1 or WP_187300172.1

2. Adenylsuccinate lyase (ADSL1r), EC 4.3.2.2
   N6-(1,2-Dicarboxyethyl)-AMP ⇌ AMP + Fumarate  (cytosol)
   Genes: WP_005244448.1 or WP_005249233.1

3. Adenylosuccinate lyase (ADSL2r), EC 4.3.2.2
   (S)-2-[5-Amino-1-(5-phospho-D-ribosyl)imidazole-4-carboxamido]succinate ⇌ 5-Amino-1-(5-Phospho-D-ribosyl)imidazole-4-carboxamide + Fumarate  (cytosol)
   Genes: WP_005244448.1 or WP_005249233.1

4. Phosphoribosylaminoimidazolecarboxamide formyltransferase (AICART), EC 2.1.2.3
   10-Formyltetrahydrofolate + 5-Amino-1-(5-Phospho-D-ribosyl)imidazole-4-carboxamide ⇌ 5-Formamido-1-(5-phospho-D-ribosyl)imidazole-4-carboxamide + 5,6,7,8-Tetrahydrofolate  (cytosol)
   Genes: WP_005238563.1

5. IMP cyclohydrolase (IMPC), EC 2.1.2.3, 3.5.4.10
   H2O + IMP ⇌ 5-Formamido-1-(5-phospho-D-ribosyl)imidazole-4-carboxamide  (cytosol)
   Genes: WP_005238563.1

6. Phosphoribosylglycinamide formyltransferase (GARFT), EC 2.1.2.2
   10-Formyltetrahydrofolate + N1-(5-Phospho-D-ribosyl)glycinamide ⇌ N2-Formyl-N1-(5-phospho-D-ribosyl)glycinamide + H+ + 5,6,7,8-Tetrahydrofolate  (cytosol)
   Genes: WP_025432095.1

7. Phosphoribosylformylglycinamidine synthase (PRFGS), EC 6.3.5.3
   ATP + N2-Formyl-N1-(5-phospho-D-ribosyl)glycinamide + L-Glutamine + H2O → ADP + 2-(Formamido)-N1-(5-phospho-D-ribosyl)acetamidine + L-Glutamate + H+ + Phosphate  (cytosol)
   Genes: WP_005249338.1 or (WP_005244391.1 and WP_005244404.1)

8. Phosphoribosylaminoimidazole synthase (PRAIS), EC 6.3.3.1
   ATP + 2-(Formamido)-N1-(5-phospho-D-ribosyl)acetamidine → ADP + 5-amino-1-(5-phospho-D-ribosyl)imidazole + 2 H+ + Phosphate  (cytosol)
   Genes: WP_005244377.1

9. Phosphoribosylaminoimidazole carboxylase (AIRC2), EC 6.3.4.18
   5-amino-1-(5-phospho-D-ribosyl)imidazole + ATP + Bicarbonate → 5-phosphoribosyl-5-carboxyaminoimidazole + ADP + H+ + Phosphate  (cytosol)
   Genes: WP_005243340.1

10. Phosphoribosylaminoimidazole carboxylase (mutase rxn) (AIRC3), EC 5.4.99.18
   5-amino-1-(5-phospho-D-ribosyl)imidazole-4-carboxylate ⇌ 5-phosphoribosyl-5-carboxyaminoimidazole  (cytosol)
   Genes: WP_005243340.1

11. Aspartate carbamoyltransferase (ASPCT), EC 2.1.3.2
   L-Aspartate + Carbamoyl phosphate → N-Carbamoyl-L-aspartate + H+ + Phosphate  (cytosol)
   Genes: WP_025432522.1

12. Dihydroorotase (DHORTS), EC 3.5.2.3
   (S)-Dihydroorotate + H2O ⇌ N-Carbamoyl-L-aspartate + H+  (cytosol)
   Genes: WP_037179235.1

13. CTP synthase (glutamine) (CTPS2), EC 6.3.4.2
   ATP + L-Glutamine + H2O + UTP → ADP + CTP + L-Glutamate + 2 H+ + Phosphate  (cytosol)
   Genes: WP_025432832.1

14. Dihydoorotic acid dehydrogenase (quinone8) (DHORD2)
   (S)-Dihydroorotate + Ubiquinone-8 → Orotate + Ubiquinol-8  (cytosol)
   Genes: WP_005256369.1

15. Orotate phosphoribosyltransferase (ORPT), EC 2.4.2.10
   Orotidine 5'-phosphate + Diphosphate ⇌ Orotate + 5-Phospho-alpha-D-ribose 1-diphosphate  (cytosol)
   Genes: WP_005238397.1

16. Glutamine phosphoribosyldiphosphate amidotransferase (GLUPRT), EC 2.4.2.14
   L-Glutamine + H2O + 5-Phospho-alpha-D-ribose 1-diphosphate → L-Glutamate + Diphosphate + 5-Phospho-beta-D-ribosylamine  (cytosol)
   Genes: WP_005247515.1 or WP_005250834.1 or WP_005254820.1

17. Phosphoribosylglycinamide synthase (PRAGSr), EC 6.3.4.13
   ATP + Glycine + 5-Phospho-beta-D-ribosylamine ⇌ ADP + N1-(5-Phospho-D-ribosyl)glycinamide + H+ + Phosphate  (cytosol)
   Genes: WP_025431855.1

18. GAR transformylase-T (GART), EC 2.1.2, 2.1.2.-
   ATP + Formate + N1-(5-Phospho-D-ribosyl)glycinamide → ADP + N2-Formyl-N1-(5-phospho-D-ribosyl)glycinamide + H+ + Phosphate  (cytosol)
   Genes: WP_037183117.1

19. Dihydroorotic acid (menaquinone-8) (DHORD5)
   (S)-Dihydroorotate + Menaquinone 8 → Menaquinol 8 + Orotate  (cytosol)
   Genes: WP_005256369.1

20. IMP dehydrogenase (IMPD), EC 1.1.1.205
   H2O + IMP + Nicotinamide adenine dinucleotide → H+ + Nicotinamide adenine dinucleotide - reduced + Xanthosine 5'-phosphate  (cytosol)
   Genes: WP_005244633.1 or WP_005246355.1 or (WP_005239781.1 and WP_005239789.1 and WP_005246071.1)

21. GMP synthase (GMPS), EC 6.3.5.2
   ATP + Ammonium + Xanthosine 5'-phosphate → AMP + GMP + 2 H+ + Diphosphate  (cytosol)
   Genes: WP_005238105.1

22. GMP synthase (GMPS2), EC 6.3.5.2
   ATP + L-Glutamine + H2O + Xanthosine 5'-phosphate → AMP + L-Glutamate + GMP + 2 H+ + Diphosphate  (cytosol)
   Genes: WP_005238105.1 or WP_005239791.1

23. Orotidine-5'-phosphate decarboxylase (OMPDC), EC 4.1.1.23
   H+ + Orotidine 5'-phosphate → CO2 + UMP  (cytosol)
   Genes: WP_005241723.1 or WP_187300215.1

24. Phosphoribosylaminoimidazolesuccinocarboxamide synthase (PRASCSi), EC 6.3.2.6
   5-amino-1-(5-phospho-D-ribosyl)imidazole-4-carboxylate + L-Aspartate + ATP → (S)-2-[5-Amino-1-(5-phospho-D-ribosyl)imidazole-4-carboxamido]succinate + ADP + H+ + Phosphate  (cytosol)
   Genes: WP_005244419.1

Genes: WP_005244448.1, WP_005249233.1, WP_005238467.1, WP_187300172.1, WP_005238563.1, WP_005243340.1, WP_025432522.1, WP_025432832.1, WP_005256369.1, WP_037179235.1, WP_025432095.1, WP_037183117.1, WP_005247515.1, WP_005250834.1, WP_005254820.1, WP_005238105.1, WP_005239791.1, WP_005244633.1, WP_005246355.1, WP_005239781.1, WP_005239789.1, WP_005246071.1, WP_005241723.1, WP_187300215.1, WP_005238397.1, WP_025431855.1, WP_005244377.1, WP_005244419.1, WP_005249338.1, WP_005244391.1, WP_005244404.1